Unassigned in Shigella flexneri 2747 71
Subsystem of AGORA2 Shigella flexneri 2747 71, a genome-scale metabolic model of Shigella flexneri 2747 71, version 2.01. It holds 4 reactions and 2 genes.

- ATP + proton + Propionate => Propinol adenylate + Diphosphate in the cytosol. Propanoate:CoA ligase (AMP-forming) irreversible, encoded by SF274771_4041.
- Propinol adenylate + Coenzyme A <=> AMP + proton + Propanoyl-CoA in the cytosol. Propinol Adenylate:Coa Ligase (AMP-Forming) Ec:6.2.1.17 Ec:6.2.1.1, encoded by SF274771_4041.
- Isocitrate + Nicotinamide adenine dinucleotide phosphate <=> oxalatosuccinate(3-) + proton + Nicotinamide adenine dinucleotide phosphate - reduced in the cytosol. Isocitrate:NADP+ Oxidoreductase (Decarboxylating) Ec:1.1.1.42, encoded by SF274771_1483.
- oxalatosuccinate(3-) + proton => 2-Oxoglutarate + Carbon dioxide in the cytosol. Oxalosuccinate:NADP+ Oxidoreductase (Decarboxylating) Ec:1.1.1.42, encoded by SF274771_1483.

Genes: SF274771_1483, SF274771_4041